4-amino-2-methyl-5-diphosphomethylpyrimidine biosynthesis in an organism or community that the file does not name
Subsystem of GCA_000026225.1 (dienerlab/2026_strain_course), a genome-scale metabolic model of an organism or community that the file does not name. It holds 3 reactions and 2 genes.

- H2O + NAD + AIR => 4 H+ + NADH + 2 Formate + 4-Amino-5-phosphomethyl-2-methylpyrimidine in the cytosol. 4-amino-2-methyl-5-phosphomethylpyrimidine synthetase (EC 4.1.99.17), encoded by CU928158_2_3562.
- H+ + ATP + 4-Amino-5-phosphomethyl-2-methylpyrimidine <=> ADP + 4-Amino-2-methyl-5-diphosphomethylpyrimidine in the cytosol. ATP:4-amino-2-methyl-5-phosphomethylpyrimidine phosphotransferase (EC 2.7.4.7), encoded by CU928158_2_2078.
- S-Adenosyl-L-methionine + AIR => 2 H+ + L-Methionine + Formate + 4-Amino-5-phosphomethyl-2-methylpyrimidine + 5'-Deoxyadenosine + CO in the cytosol. thiC (gene name) (EC 4.1.99.17), encoded by CU928158_2_3562.